One subsystem of model_acaldus2 (ruirnunes/MicrobialCommunity), a genome-scale metabolic model of an organism or community that the file does not name: 466 reactions and 313 genes (part 3 of 3).

300. L-Serine + Indoleglycerol phosphate => L-Tryptophan + D-Glyceraldehyde 3-phosphate + H2O, EC 4.2.1.20
   L-Serine + Indoleglycerol phosphate => D-Glyceraldehyde 3-phosphate + L-Tryptophan + H2O  (cytoplasmic)
   Genes: Atc_2172 or (Atc_2172 and Atc_2171)

301. Sulfur (cytop) + 4 H+ (perip) + 2 Ferrocytochrome c (cytop) <=> 2 H+ (cytop) + Hydrogen sulfide (cytop) + 2 Ferricytochrome c (cytop), EC 1.8.2.3
   2 Ferrocytochrome c [cytoplasmic] + 4 H+ [periplasmic] + Sulfur [cytoplasmic] <=> 2 Ferricytochrome c [cytoplasmic] + 2 H+ [cytoplasmic] + Hydrogen sulfide [cytoplasmic]

302. Thiosulfate (cytop) + 5 H2O (cytop) + 8 Ferricytochrome c (cytop) => 2 Sulfate (cytop) + 7 H+ (perip) + 8 Ferrocytochrome c (cytop)
   8 Ferricytochrome c [cytoplasmic] + Thiosulfate [cytoplasmic] + 5 H2O [cytoplasmic] => 8 Ferrocytochrome c [cytoplasmic] + 7 H+ [periplasmic] + 2 Sulfate [cytoplasmic]

303. Diphosphate + Adenylyl sulfate <=> ATP + Sulfate, EC 2.7.7.4
   Diphosphate + Adenylyl sulfate <=> ATP + Sulfate  (cytoplasmic)
   Genes: Atc_2207

304. ATP + Acetyl-CoA + HCO3- => ADP + Orthophosphate + Malonyl-CoA, EC 6.4.1.2
   ATP + HCO3- + Acetyl-CoA + H+ => ADP + Orthophosphate + Malonyl-CoA  (cytoplasmic)
   Genes: Atc_2872

305. Acetyl-CoA + alpha-D-Glucosamine 1-phosphate => CoA + N-Acetyl-alpha-D-glucosamine 1-phosphate, EC 2.3.1.157
   alpha-D-Glucosamine 1-phosphate + Acetyl-CoA => CoA + N-Acetyl-alpha-D-glucosamine 1-phosphate  (cytoplasmic)
   Genes: Atc_0035

306. L-Serine => Pyruvate + Ammonia, EC 4.3.1.19, 4.3.1.17
   L-Serine => Ammonia + Pyruvate  (cytoplasmic)
   Genes: Atc_1318

307. ATP + dTMP => ADP + dTDP, EC 2.7.4.9, 2.7.4.12
   dTMP + ATP => ADP + dTDP  (cytoplasmic)
   Genes: Atc_1021

308. ATP + dTDP => ADP + dTTP, EC 2.7.4.6
   ATP + dTDP => dTTP + ADP  (cytoplasmic)
   Genes: Atc_1365

309. dTTP + H2O => dTMP + Diphosphate, EC 3.6.1.9
   dTTP + H2O => dTMP + Diphosphate  (cytoplasmic)
   Genes: Atc_2819

310. 5-Methyltetrahydrofolate + NADP+ <=> 5,10-Methylenetetrahydrofolate + NADPH + H+, EC 1.5.1.20
   NADP+ + 5-Methyltetrahydrofolate <=> 5,10-Methylenetetrahydrofolate + NADPH + H+  (cytoplasmic)
   Genes: Atc_0335

311. 5-Methyltetrahydrofolate + NAD+ <=> 5,10-Methylenetetrahydrofolate + NADH + H+, EC 1.5.1.20
   5-Methyltetrahydrofolate + NAD+ <=> 5,10-Methylenetetrahydrofolate + NADH + H+  (cytoplasmic)
   Genes: Atc_0335

312. 5,10-Methylenetetrahydrofolate + NADP+ <=> 5,10-Methenyltetrahydrofolate + NADPH, EC 1.5.1.5
   5,10-Methylenetetrahydrofolate + NADP+ <=> NADPH + 5,10-Methenyltetrahydrofolate  (cytoplasmic)
   Genes: Atc_2145

313. 5,10-Methenyltetrahydrofolate + H2O <=> 10-Formyltetrahydrofolate + H+, EC 3.5.4.9
   5,10-Methenyltetrahydrofolate + H2O <=> 10-Formyltetrahydrofolate + H+  (cytoplasmic)
   Genes: Atc_2145

314. NADPH + H+ + 2-Dehydropantoate => (R)-Pantoate + NADP+, EC 1.1.1.169
   NADPH + H+ + 2-Dehydropantoate => NADP+ + (R)-Pantoate  (cytoplasmic)

315. ATP + (R)-Pantoate + beta-Alanine => AMP + Diphosphate + Pantothenate, EC 6.3.2.1
   beta-Alanine + (R)-Pantoate + ATP => Diphosphate + Pantothenate + AMP  (cytoplasmic)
   Genes: Atc_1508

316. ATP + Pantothenate => ADP + D-4'-Phosphopantothenate, EC 1.1.1.260
   Pantothenate + ATP => ADP + D-4'-Phosphopantothenate  (cytoplasmic)

317. 1-(5'-Phosphoribosyl)-5-formamido-4-imidazolecarboxamide <=> IMP + H2O, EC 3.5.4.10
   1-(5'-Phosphoribosyl)-5-formamido-4-imidazolecarboxamide <=> IMP + H2O  (cytoplasmic)
   Genes: Atc_0692

318. IMP + H2O => Inosine + Orthophosphate, EC 3.1.3.99, 3.1.3.5
   IMP + H2O => Inosine + Orthophosphate  (cytoplasmic)
   Genes: Atc_0305

319. GTP + IMP + L-Aspartate => GDP + Orthophosphate + N6-(1,2-Dicarboxyethyl)-AMP, EC 6.3.4.4
   L-Aspartate + GTP + IMP => Orthophosphate + GDP + N6-(1,2-Dicarboxyethyl)-AMP  (cytoplasmic)
   Genes: Atc_1785

320. IMP + NAD+ + H2O <=> Xanthosine 5'-phosphate + NADH + H+, EC 1.1.1.205
   IMP + NAD+ + H2O <=> NADH + Xanthosine 5'-phosphate + H+  (cytoplasmic)
   Genes: Atc_1514

321. Xanthosine 5'-phosphate + H2O => Xanthosine + Orthophosphate, EC 3.1.3.5
   H2O + Xanthosine 5'-phosphate => Xanthosine + Orthophosphate  (cytoplasmic)
   Genes: Atc_0305

322. ATP + Xanthosine 5'-phosphate + Ammonia => AMP + Diphosphate + GMP, EC 6.3.5.2
   Ammonia + ATP + Xanthosine 5'-phosphate => Diphosphate + AMP + GMP  (cytoplasmic)
   Genes: Atc_1515

323. L-Aspartate => beta-Alanine + CO2, EC 3.1.1.107
   L-Aspartate => beta-Alanine + CO2  (cytoplasmic)

324. L-Aspartate + H2O + Oxygen => Oxaloacetate + Ammonia + Hydrogen peroxide, EC 1.4.3.2, 1.4.3.16
   Oxygen + L-Aspartate + H2O => Ammonia + Hydrogen peroxide + Oxaloacetate  (cytoplasmic)
   Genes: Atc_2306

325. ATP + L-Aspartate => ADP + 4-Phospho-L-aspartate, EC 2.7.2.4
   L-Aspartate + ATP => ADP + 4-Phospho-L-aspartate  (cytoplasmic)
   Genes: Atc_2450

326. 4-Phospho-L-aspartate + NADPH + H+ <=> L-Aspartate 4-semialdehyde + Orthophosphate + NADP+, EC 1.2.1.11
   NADPH + H+ + 4-Phospho-L-aspartate <=> NADP+ + L-Aspartate 4-semialdehyde + Orthophosphate  (cytoplasmic)
   Genes: Atc_2176

327. L-Aspartate 4-semialdehyde + NADPH + H+ => L-Homoserine + NADP+, EC 1.1.1.3
   NADPH + L-Aspartate 4-semialdehyde + H+ => L-Homoserine + NADP+  (cytoplasmic)
   Genes: Atc_0310

328. Succinyl-CoA + L-Homoserine => CoA + O-Succinyl-L-homoserine, EC 2.3.1.46
   L-Homoserine + Succinyl-CoA => CoA + O-Succinyl-L-homoserine  (cytoplasmic)
   Genes: Atc_2675

329. O-Succinyl-L-homoserine + H2O => 2-Oxobutanoate + Succinate + Ammonia, EC 2.5.1.48
   O-Succinyl-L-homoserine + H2O => 2-Oxobutanoate + Succinate + Ammonia  (cytoplasmic)
   Genes: Atc_2166 or Atc_m067

330. ATP + L-Homoserine => ADP + O-Phospho-L-homoserine, EC 2.7.1.39
   L-Homoserine + ATP => ADP + O-Phospho-L-homoserine  (cytoplasmic)
   Genes: Atc_2709

331. O-Phospho-L-homoserine + H2O => L-Threonine + Orthophosphate, EC 4.2.3.1
   H2O + O-Phospho-L-homoserine => L-Threonine + Orthophosphate  (cytoplasmic)
   Genes: Atc_0311

332. L-Threonine => 2-Oxobutanoate + Ammonia, EC 4.3.1.19
   L-Threonine => 2-Oxobutanoate + Ammonia  (cytoplasmic)
   Genes: Atc_1318

333. L-Aspartate 4-semialdehyde + NADH + H+ => L-Homoserine + NAD+, EC 1.1.1.3
   L-Aspartate 4-semialdehyde + NADH + H+ => L-Homoserine + NAD+  (cytoplasmic)
   Genes: Atc_0310

334. L-Histidinol phosphate + H2O => L-Histidinol + Orthophosphate, EC 3.1.3.15
   L-Histidinol phosphate + H2O => L-Histidinol + Orthophosphate  (cytoplasmic)
   Genes: Atc_1375

335. L-Histidinol + NAD+ => L-Histidinal + NADH + H+, EC 1.1.1.23
   L-Histidinol + NAD+ => NADH + L-Histidinal + H+  (cytoplasmic)
   Genes: Atc_0355

336. L-Histidinal + H2O + NAD+ => L-Histidine + NADH + H+, EC 1.1.1.23
   NAD+ + H2O + L-Histidinal => L-Histidine + NADH + H+  (cytoplasmic)
   Genes: Atc_0355

337. LL-2,6-Diaminoheptanedioate <=> meso-2,6-Diaminoheptanedioate, EC 5.1.1.7
   LL-2,6-Diaminoheptanedioate <=> meso-2,6-Diaminoheptanedioate  (cytoplasmic)
   Genes: Atc_0482

338. meso-2,6-Diaminoheptanedioate => L-Lysine + CO2, EC 4.1.1.20
   meso-2,6-Diaminoheptanedioate => L-Lysine + CO2  (cytoplasmic)
   Genes: Atc_2704

339. NADH + H+ + (2S,4S)-4-Hydroxy-2,3,4,5-tetrahydrodipicolinate => 2,3,4,5-Tetrahydrodipicolinate + H2O + NAD+, EC 1.17.1.8
   (2S,4S)-4-Hydroxy-2,3,4,5-tetrahydrodipicolinate + NADH + H+ => 2,3,4,5-Tetrahydrodipicolinate + NAD+ + H2O  (cytoplasmic)
   Genes: Atc_2503

340. ATP + 5-Phospho-alpha-D-ribose 1-diphosphate <=> 1-(5-Phospho-D-ribosyl)-ATP + Diphosphate, EC 2.4.2.17
   ATP + 5-Phospho-alpha-D-ribose 1-diphosphate <=> 1-(5-Phospho-D-ribosyl)-ATP + Diphosphate  (cytoplasmic)
   Genes: Atc_0356

341. 1-(5-Phospho-D-ribosyl)-ATP + H2O => Phosphoribosyl-AMP + Diphosphate, EC 3.6.1.31
   1-(5-Phospho-D-ribosyl)-ATP + H2O => Diphosphate + Phosphoribosyl-AMP  (cytoplasmic)
   Genes: Atc_0349

342. Phosphoribosyl-AMP + H2O => 5-(5-Phospho-D-ribosylaminoformimino)-1-(5-phosphoribosyl)-imidazole-4-carboxamide, EC 3.5.4.19
   H2O + Phosphoribosyl-AMP => 5-(5-Phospho-D-ribosylaminoformimino)-1-(5-phosphoribosyl)-imidazole-4-carboxamide  (cytoplasmic)
   Genes: Atc_0349

343. 5-(5-Phospho-D-ribosylaminoformimino)-1-(5-phosphoribosyl)-imidazole-4-carboxamide => N-(5'-Phospho-D-1'-ribulosylformimino)-5-amino-1-(5''-phospho-D-ribosyl)-4-imidazolecarboxamide, EC 5.3.1.16
   5-(5-Phospho-D-ribosylaminoformimino)-1-(5-phosphoribosyl)-imidazole-4-carboxamide => N-(5'-Phospho-D-1'-ribulosylformimino)-5-amino-1-(5''-phospho-D-ribosyl)-4-imidazolecarboxamide  (cytoplasmic)
   Genes: Atc_0350 or Atc_0351

344. Orotate + 5-Phospho-alpha-D-ribose 1-diphosphate <=> Orotidine 5'-phosphate + Diphosphate, EC 2.4.2.10
   Orotate + 5-Phospho-alpha-D-ribose 1-diphosphate <=> Diphosphate + Orotidine 5'-phosphate  (cytoplasmic)
   Genes: Atc_1399

345. Orotidine 5'-phosphate => UMP + CO2, EC 4.1.1.23
   Orotidine 5'-phosphate => CO2 + UMP  (cytoplasmic)
   Genes: Atc_1398

346. ATP + D-Ribose 5-phosphate <=> AMP + 5-Phospho-alpha-D-ribose 1-diphosphate, EC 2.7.6.1
   D-Ribose 5-phosphate + ATP <=> AMP + 5-Phospho-alpha-D-ribose 1-diphosphate  (cytoplasmic)
   Genes: Atc_0459

347. 2-Phospho-D-glycerate <=> 3-Phospho-D-glycerate, EC 5.4.2.12, 5.4.2.11
   2-Phospho-D-glycerate <=> 3-Phospho-D-glycerate  (cytoplasmic)
   Genes: Atc_2668 or Atc_1329

348. 2-Phosphoglycolate + H2O => Glycolate + Orthophosphate, EC 3.1.3.18
   2-Phosphoglycolate + H2O => Glycolate + Orthophosphate  (cytoplasmic)
   Genes: Atc_0078

349. H2O + CO2 + D-Ribulose 1,5-bisphosphate => 2 3-Phospho-D-glycerate, EC 4.1.1.39
   D-Ribulose 1,5-bisphosphate + CO2 + H2O => 2 3-Phospho-D-glycerate  (cytoplasmic)
   Genes: Atc_1661 and Atc_0927

350. Adenosine + H2O => Inosine + Ammonia, EC 3.5.4.4
   Adenosine + H2O => Inosine + Ammonia  (cytoplasmic)
   Genes: Atc_2432

351. ATP + Adenosine => ADP + AMP, EC 2.7.1.74, 2.7.1.20
   Adenosine + ATP => ADP + AMP  (cytoplasmic)
   Genes: Atc_0330

352. S-Adenosyl-L-methionine + Phosphatidyl-N-methylethanolamine => S-Adenosyl-L-homocysteine + Phosphatidyl-N-dimethylethanolamine, EC 2.1.1.71, 2.1.1.16
   S-Adenosyl-L-methionine + Phosphatidyl-N-methylethanolamine => Phosphatidyl-N-dimethylethanolamine + S-Adenosyl-L-homocysteine  (cytoplasmic)
   Genes: Atc_0298 or Atc_0523

353. S-Adenosyl-L-methionine + Phosphatidyl-N-dimethylethanolamine => S-Adenosyl-L-homocysteine + Phosphatidylcholine, EC 2.1.1.71, 2.1.1.16
   Phosphatidyl-N-dimethylethanolamine + S-Adenosyl-L-methionine => Phosphatidylcholine + S-Adenosyl-L-homocysteine  (cytoplasmic)
   Genes: Atc_0523 or Atc_0298

354. L-Cystathionine + H2O => L-Homocysteine + Ammonia + Pyruvate, EC 4.4.1.13
   L-Cystathionine + H2O => Ammonia + L-Homocysteine + Pyruvate  (cytoplasmic)
   Genes: Atc_2633

355. AMP + Sulfite + FAD <=> Adenylyl sulfate + FADH2, EC 1.8.99.2
   FAD + AMP + Sulfite <=> FADH2 + Adenylyl sulfate  (cytoplasmic)
   Genes: Atc_3p19

356. 2 Glutathione + NADP+ <=> Glutathione disulfide + NADPH + H+, EC 1.8.1.7
   NADP+ + 2 Glutathione <=> NADPH + Glutathione disulfide + H+  (cytoplasmic)
   Genes: Atc_2489

357. Hydrogen peroxide + 2 Glutathione => Glutathione disulfide + 2 H2O, EC 1.11.1.9
   Hydrogen peroxide + 2 Glutathione => Glutathione disulfide + 2 H2O  (cytoplasmic)
   Genes: Atc_2782

358. alpha-D-Glucosamine 1-phosphate <=> D-Glucosamine 6-phosphate, EC 2.5.1.29
   alpha-D-Glucosamine 1-phosphate <=> D-Glucosamine 6-phosphate  (cytoplasmic)

359. UDP-3-O-(3-hydroxytetradecanoyl)-D-glucosamine + (3R)-3-Hydroxytetradecanoyl-[acyl-carrier protein] => UDP-2,3-bis(3-hydroxytetradecanoyl)glucosamine + Acyl-carrier protein, EC 2.3.1.191
   (3R)-3-Hydroxytetradecanoyl-[acyl-carrier protein] + UDP-3-O-(3-hydroxytetradecanoyl)-D-glucosamine => UDP-2,3-bis(3-hydroxytetradecanoyl)glucosamine + Acyl-carrier protein  (cytoplasmic)
   Genes: Atc_0851

360. UDP-2,3-bis(3-hydroxytetradecanoyl)glucosamine + Lipid X => UDP + Lipid A disaccharide, EC 2.4.1.182
   Lipid X + UDP-2,3-bis(3-hydroxytetradecanoyl)glucosamine => UDP + Lipid A disaccharide  (cytoplasmic)
   Genes: Atc_0856

361. ATP + Lipid A disaccharide => ADP + 2,3,2'3'-Tetrakis(3-hydroxytetradecanoyl)-D-glucosaminyl-1,6-beta-D-glucosamine 1,4'-bisphosphate, EC 2.7.1.130
   Lipid A disaccharide + ATP => ADP + 2,3,2'3'-Tetrakis(3-hydroxytetradecanoyl)-D-glucosaminyl-1,6-beta-D-glucosamine 1,4'-bisphosphate  (cytoplasmic)
   Genes: Atc_0324

362. UDP-2,3-bis(3-hydroxytetradecanoyl)glucosamine + H2O => UMP + Lipid X, EC 3.6.1.54
   UDP-2,3-bis(3-hydroxytetradecanoyl)glucosamine + H2O => Lipid X + UMP  (cytoplasmic)
   Genes: Atc_2449

363. (3R)-3-Hydroxytetradecanoyl-[acyl-carrier protein] => trans-Tetradec-2-enoyl-[acp] + H2O, EC 4.2.1.59, 2.3.1.86, 2.3.1.85
   (3R)-3-Hydroxytetradecanoyl-[acyl-carrier protein] => trans-Tetradec-2-enoyl-[acp] + H2O  (cytoplasmic)
   Genes: Atc_2646 or Atc_0852

364. trans-Tetradec-2-enoyl-[acp] + NADPH + H+ => Tetradecanoyl-[acp] + NADP+, EC 1.3.1.104, 1.3.1.10, 2.3.1.86, 2.3.1.85
   trans-Tetradec-2-enoyl-[acp] + NADPH + H+ => NADP+ + Tetradecanoyl-[acp]  (cytoplasmic)

365. Tetradecanoyl-[acp] + Malonyl-[acyl-carrier protein] => 3-Oxohexadecanoyl-[acp] + CO2 + Acyl-carrier protein, EC 2.3.1.179, 2.3.1.86, 2.3.1.85, 2.3.1.41
   Malonyl-[acyl-carrier protein] + Tetradecanoyl-[acp] => CO2 + 3-Oxohexadecanoyl-[acp] + Acyl-carrier protein  (cytoplasmic)
   Genes: Atc_1018

366. 3-Oxohexadecanoyl-[acp] + NADPH + H+ => (3R)-3-Hydroxypalmitoyl-[acyl-carrier protein] + NADP+, EC 1.1.1.100, 2.3.1.86, 2.3.1.85
   NADPH + 3-Oxohexadecanoyl-[acp] + H+ => (3R)-3-Hydroxypalmitoyl-[acyl-carrier protein] + NADP+  (cytoplasmic)
   Genes: Atc_1016 or Atc_1440

367. (3R)-3-Hydroxypalmitoyl-[acyl-carrier protein] => trans-Hexadec-2-enoyl-[acp] + H2O, EC 4.2.1.59, 2.3.1.86, 2.3.1.85
   (3R)-3-Hydroxypalmitoyl-[acyl-carrier protein] => trans-Hexadec-2-enoyl-[acp] + H2O  (cytoplasmic)
   Genes: Atc_2646 or Atc_0852

368. trans-Hexadec-2-enoyl-[acp] + NADPH + H+ => Hexadecanoyl-[acp] + NADP+, EC 1.3.1.104, 1.3.1.10, 2.3.1.86, 2.3.1.85
   NADPH + trans-Hexadec-2-enoyl-[acp] + H+ => NADP+ + Hexadecanoyl-[acp]  (cytoplasmic)

369. Hexadecanoyl-[acp] + H2O => Acyl-carrier protein + Hexadecanoic acid, EC 3.1.2.14, 2.3.1.85
   Hexadecanoyl-[acp] + H2O => Hexadecanoic acid + Acyl-carrier protein  (cytoplasmic)
   Genes: Atc_2798

370. trans-Hexadec-2-enoyl-[acp] + NADH + H+ => Hexadecanoyl-[acp] + NAD+, EC 1.3.1.9
   NADH + trans-Hexadec-2-enoyl-[acp] + H+ => NAD+ + Hexadecanoyl-[acp]  (cytoplasmic)
   Genes: Atc_2445

371. Tetradecanoyl-[acp] + H2O => Acyl-carrier protein + Tetradecanoic acid, EC 3.1.2.14
   Tetradecanoyl-[acp] + H2O => Tetradecanoic acid + Acyl-carrier protein  (cytoplasmic)
   Genes: Atc_2798

372. trans-Tetradec-2-enoyl-[acp] + NADH + H+ => Tetradecanoyl-[acp] + NAD+, EC 1.3.1.9
   trans-Tetradec-2-enoyl-[acp] + NADH + H+ => NAD+ + Tetradecanoyl-[acp]  (cytoplasmic)
   Genes: Atc_2445

373. trans-Dodec-2-enoyl-[acp] + NADPH + H+ => Dodecanoyl-[acyl-carrier protein] + NADP+, EC 1.3.1.104, 1.3.1.10, 2.3.1.86, 2.3.1.85
   trans-Dodec-2-enoyl-[acp] + NADPH + H+ => NADP+ + Dodecanoyl-[acyl-carrier protein]  (cytoplasmic)

374. trans-Dec-2-enoyl-[acp] + NADH + H+ => Decanoyl-[acp] + NAD+, EC 1.3.1.9
   trans-Dec-2-enoyl-[acp] + NADH + H+ => Decanoyl-[acp] + NAD+  (cytoplasmic)
   Genes: Atc_2445

375. trans-Oct-2-enoyl-[acp] + NADH + H+ => Octanoyl-[acp] + NAD+, EC 1.3.1.9
   trans-Oct-2-enoyl-[acp] + NADH + H+ => Octanoyl-[acp] + NAD+  (cytoplasmic)
   Genes: Atc_2445

376. Acyl-[acyl-carrier protein] + Malonyl-[acyl-carrier protein] => 3-Oxoacyl-[acyl-carrier protein] + CO2 + Acyl-carrier protein, EC 2.3.1.179, 2.3.1.41
   Malonyl-[acyl-carrier protein] + Acyl-[acyl-carrier protein] => CO2 + 3-Oxoacyl-[acyl-carrier protein] + Acyl-carrier protein  (cytoplasmic)
   Genes: Atc_1018

377. 3-Oxoacyl-[acyl-carrier protein] + NADPH + H+ => (3R)-3-Hydroxyacyl-[acyl-carrier protein] + NADP+, EC 1.1.1.100
   NADPH + 3-Oxoacyl-[acyl-carrier protein] + H+ => NADP+ + (3R)-3-Hydroxyacyl-[acyl-carrier protein]  (cytoplasmic)
   Genes: Atc_1440 or Atc_1016

378. (3R)-3-Hydroxyacyl-[acyl-carrier protein] => trans-2,3-Dehydroacyl-[acyl-carrier protein] + H2O, EC 4.2.1.59
   (3R)-3-Hydroxyacyl-[acyl-carrier protein] => trans-2,3-Dehydroacyl-[acyl-carrier protein] + H2O  (cytoplasmic)
   Genes: Atc_0852

379. 3-Oxohexanoyl-[acp] + NADPH + H+ => (R)-3-Hydroxyhexanoyl-[acp] + NADP+, EC 1.1.1.100, 2.3.1.86, 2.3.1.85
   NADPH + 3-Oxohexanoyl-[acp] + H+ => NADP+ + (R)-3-Hydroxyhexanoyl-[acp]  (cytoplasmic)
   Genes: Atc_1016 or Atc_1440

380. (R)-3-Hydroxyhexanoyl-[acp] => trans-Hex-2-enoyl-[acp] + H2O, EC 4.2.1.59, 2.3.1.86, 2.3.1.85
   (R)-3-Hydroxyhexanoyl-[acp] => H2O + trans-Hex-2-enoyl-[acp]  (cytoplasmic)
   Genes: Atc_2646 or Atc_0852

381. trans-Hex-2-enoyl-[acp] + NADPH + H+ => Hexanoyl-[acp] + NADP+, EC 1.3.1.104, 1.3.1.10, 2.3.1.86, 2.3.1.85
   NADPH + trans-Hex-2-enoyl-[acp] + H+ => Hexanoyl-[acp] + NADP+  (cytoplasmic)

382. trans-Hex-2-enoyl-[acp] + NADH + H+ => Hexanoyl-[acp] + NAD+, EC 1.3.1.9
   NADH + trans-Hex-2-enoyl-[acp] + H+ => Hexanoyl-[acp] + NAD+  (cytoplasmic)
   Genes: Atc_2445

383. But-2-enoyl-[acyl-carrier protein] + NADH + H+ => Butyryl-[acp] + NAD+, EC 1.3.1.9
   But-2-enoyl-[acyl-carrier protein] + NADH + H+ => NAD+ + Butyryl-[acp]  (cytoplasmic)
   Genes: Atc_2445

384. dADP + Phosphoenolpyruvate => dATP + Pyruvate, EC 2.7.1.40
   dADP + Phosphoenolpyruvate => dATP + Pyruvate  (cytoplasmic)
   Genes: Atc_1530 or Atc_0074 or Atc_2563

385. H2O + Phosphoenolpyruvate + CO2 => Orthophosphate + Oxaloacetate, EC 4.1.1.31
   Phosphoenolpyruvate + CO2 + H2O => Orthophosphate + Oxaloacetate  (cytoplasmic)
   Genes: Atc_1791

386. ADP + Phosphoenolpyruvate => ATP + Pyruvate, EC 2.7.1.40
   ADP + Phosphoenolpyruvate => ATP + Pyruvate  (cytoplasmic)
   Genes: Atc_0074 or Atc_1530

387. Phosphoenolpyruvate + D-Arabinose 5-phosphate + H2O => 3-Deoxy-D-manno-octulosonate 8-phosphate + Orthophosphate, EC 2.5.1.55
   Phosphoenolpyruvate + D-Arabinose 5-phosphate + H2O => Orthophosphate + 3-Deoxy-D-manno-octulosonate 8-phosphate  (cytoplasmic)
   Genes: Atc_1828

388. 3-Deoxy-D-manno-octulosonate 8-phosphate + H2O => 3-Deoxy-D-manno-octulosonate + Orthophosphate, EC 3.1.3.45
   3-Deoxy-D-manno-octulosonate 8-phosphate + H2O => Orthophosphate + 3-Deoxy-D-manno-octulosonate  (cytoplasmic)
   Genes: Atc_0368

389. GDP + Phosphoenolpyruvate => Pyruvate + GTP, EC 2.7.1.40
   Phosphoenolpyruvate + GDP => GTP + Pyruvate  (cytoplasmic)
   Genes: Atc_0074 or Atc_2563 or Atc_1530

390. Starch + n H2O => (n+1) Maltodextrin, EC 3.2.1.68
   H2O + 2 Starch => Maltodextrin  (cytoplasmic)
   Genes: Atc_2253

391. Maltodextrin + H2O => Maltose, EC 3.2.1.133, 3.2.1.2, 3.2.1.1
   Maltodextrin + H2O => 2 Maltose  (cytoplasmic)
   Genes: Atc_0525

392. Amylose + n D-Glucose <=> n Maltose, EC 2.4.1.25
   Amylose + 2 D-Glucose <=> 2 Maltose + H2O  (cytoplasmic)
   Genes: Atc_0526

393. Nitrite + 3 NADH + 3 H+ => Ammonia + 3 NAD+ + 2 H2O, EC 1.7.1.4, 1.7.1.15
   3 NADH + 3 H+ + Nitrite => Ammonia + 3 NAD+ + 2 H2O  (cytoplasmic)
   Genes: Atc_1126

394. ATP + D-Fructose => ADP + D-Fructose 6-phosphate, EC 2.7.1.1, 2.7.1.4
   D-Fructose + ATP => ADP + D-Fructose 6-phosphate  (cytoplasmic)
   Genes: Atc_1729

395. ATP + D-Fructose => ADP + beta-D-Fructose 6-phosphate, EC 2.7.1.3
   D-Fructose + ATP => ADP + beta-D-Fructose 6-phosphate  (cytoplasmic)

396. GTP + 3 H2O => Formate + 2,5-Diamino-6-(5-phospho-D-ribosylamino)pyrimidin-4(3H)-one + Diphosphate, EC 3.5.4.25
   GTP + 3 H2O => 2,5-Diamino-6-(5-phospho-D-ribosylamino)pyrimidin-4(3H)-one + Diphosphate + Formate  (cytoplasmic)
   Genes: Atc_0583

397. 2,5-Diamino-6-(5-phospho-D-ribosylamino)pyrimidin-4(3H)-one + H2O => 5-Amino-6-(5'-phosphoribosylamino)uracil + Ammonia, EC 3.5.4.26
   2,5-Diamino-6-(5-phospho-D-ribosylamino)pyrimidin-4(3H)-one + H2O => 5-Amino-6-(5'-phosphoribosylamino)uracil + Ammonia  (cytoplasmic)
   Genes: Atc_0581

398. 5-Amino-6-(5'-phosphoribosylamino)uracil + NADPH + H+ => 5-Amino-6-(5'-phospho-D-ribitylamino)uracil + NADP+, EC 1.1.1.193
   NADPH + 5-Amino-6-(5'-phosphoribosylamino)uracil + H+ => NADP+ + 5-Amino-6-(5'-phospho-D-ribitylamino)uracil  (cytoplasmic)
   Genes: Atc_0581

399. 5-Amino-6-(5'-phospho-D-ribitylamino)uracil + H2O => 5-Amino-6-(1-D-ribitylamino)uracil + Orthophosphate, EC 3.1.3.104
   5-Amino-6-(5'-phospho-D-ribitylamino)uracil + H2O => 5-Amino-6-(1-D-ribitylamino)uracil + Orthophosphate  (cytoplasmic)

400. dGMP + H2O => Deoxyguanosine + Orthophosphate, EC 3.1.3.89, 3.1.3.5
   dGMP + H2O => Orthophosphate + Deoxyguanosine  (cytoplasmic)
   Genes: Atc_0305

401. Deoxyguanosine + Orthophosphate => Guanine + 2-Deoxy-D-ribose 1-phosphate, EC 2.4.2.1, 2.4.2.4
   Orthophosphate + Deoxyguanosine => 2-Deoxy-D-ribose 1-phosphate + Guanine  (cytoplasmic)
   Genes: Atc_2432 or Atc_2490

402. Folate + NADPH + H+ => NADP+ + Dihydrofolate, EC 1.5.1.3
   Folate + NADPH + H+ => NADP+ + Dihydrofolate  (cytoplasmic)
   Genes: Atc_2772

403. ATP + alpha-D-Glucose => ADP + alpha-D-Glucose 6-phosphate
   alpha-D-Glucose + ATP => ADP + alpha-D-Glucose 6-phosphate  (cytoplasmic)

404. AMP + H2O => Adenosine + Orthophosphate, EC 3.1.3.5
   AMP + H2O => Adenosine + Orthophosphate  (cytoplasmic)
   Genes: Atc_0305

405. GDP + Thioredoxin => dGDP + Thioredoxin disulfide + H2O, EC 1.17.4.1
   GDP + Thioredoxin => dGDP + Thioredoxin disulfide + H2O  (cytoplasmic)
   Genes: Atc_2120 or Atc_2530 or Atc_2529 or Atc_m242

406. ATP + dGMP <=> ADP + dGDP, EC 2.7.4.8, 2.7.4.12
   dGMP + ATP <=> ADP + dGDP  (cytoplasmic)
   Genes: Atc_1969

407. ATP + dGDP => ADP + dGTP, EC 2.7.4.6
   dGDP + ATP => dGTP + ADP  (cytoplasmic)
   Genes: Atc_1365

408. GTP + H2O => Formamidopyrimidine nucleoside triphosphate, EC 3.5.4.16
   GTP + H2O => Formamidopyrimidine nucleoside triphosphate  (cytoplasmic)
   Genes: Atc_2155

409. Formamidopyrimidine nucleoside triphosphate + H2O => 2,5-Diaminopyrimidine nucleoside triphosphate + Formate, EC 3.5.4.16
   Formamidopyrimidine nucleoside triphosphate + H2O => 2,5-Diaminopyrimidine nucleoside triphosphate + Formate  (cytoplasmic)
   Genes: Atc_2155

410. 2,5-Diaminopyrimidine nucleoside triphosphate => 2,5-Diamino-6-(5'-triphosphoryl-3',4'-trihydroxy-2'-oxopentyl)-amino-4-oxopyrimidine, EC 3.5.4.16
   2,5-Diaminopyrimidine nucleoside triphosphate => 2,5-Diamino-6-(5'-triphosphoryl-3',4'-trihydroxy-2'-oxopentyl)-amino-4-oxopyrimidine  (cytoplasmic)
   Genes: Atc_2155

411. 2,5-Diamino-6-(5'-triphosphoryl-3',4'-trihydroxy-2'-oxopentyl)-amino-4-oxopyrimidine => 7,8-Dihydroneopterin 3'-triphosphate + H2O, EC 3.5.4.16
   2,5-Diamino-6-(5'-triphosphoryl-3',4'-trihydroxy-2'-oxopentyl)-amino-4-oxopyrimidine => H2O + 7,8-Dihydroneopterin 3'-triphosphate  (cytoplasmic)
   Genes: Atc_2155

412. 7,8-Dihydroneopterin 3'-triphosphate + 3 H2O => 7,8-Dihydroneopterin + 3 Orthophosphate, EC 3.1.3.1
   3 H2O + 7,8-Dihydroneopterin 3'-triphosphate => 3 Orthophosphate + 7,8-Dihydroneopterin  (cytoplasmic)
   Genes: Atc_2185

413. 7,8-Dihydroneopterin => Glycolaldehyde + 6-(Hydroxymethyl)-7,8-dihydropterin, EC 4.1.2.25
   7,8-Dihydroneopterin => Glycolaldehyde + 6-(Hydroxymethyl)-7,8-dihydropterin  (cytoplasmic)
   Genes: Atc_2776 or Atc_1511

414. Glycolaldehyde + NAD+ + H2O => Glycolate + NADH + H+, EC 1.2.1.21
   Glycolaldehyde + NAD+ + H2O => Glycolate + NADH + H+  (cytoplasmic)

415. ATP + 6-(Hydroxymethyl)-7,8-dihydropterin => AMP + 6-Hydroxymethyl-7,8-dihydropterin diphosphate, EC 2.7.6.3
   ATP + 6-(Hydroxymethyl)-7,8-dihydropterin => AMP + 6-Hydroxymethyl-7,8-dihydropterin diphosphate  (cytoplasmic)
   Genes: Atc_1511

416. 6-Hydroxymethyl-7,8-dihydropterin diphosphate + 4-Aminobenzoate => Diphosphate + Dihydropteroate, EC 2.5.1.15
   6-Hydroxymethyl-7,8-dihydropterin diphosphate + 4-Aminobenzoate => Diphosphate + Dihydropteroate  (cytoplasmic)
   Genes: Atc_2533

417. 6-(Hydroxymethyl)-7,8-dihydropterin + 4-Aminobenzoate => Dihydropteroate + H2O, EC 2.5.1.15
   4-Aminobenzoate + 6-(Hydroxymethyl)-7,8-dihydropterin => Dihydropteroate + H2O  (cytoplasmic)
   Genes: Atc_2533

418. ATP + UDP => ADP + UTP, EC 2.7.4.6
   UDP + ATP => ADP + UTP  (cytoplasmic)
   Genes: Atc_1365

419. ATP + H2O => AMP + Diphosphate, EC 3.6.1.9, 3.6.1.8
   ATP + H2O => Diphosphate + AMP  (cytoplasmic)
   Genes: Atc_2819

420. L-Alanine <=> D-Alanine, EC 5.1.1.1
   L-Alanine <=> D-Alanine  (cytoplasmic)
   Genes: Atc_0235

421. ATP + 2 D-Alanine => ADP + Orthophosphate + D-Alanyl-D-alanine, EC 6.3.2.4
   2 D-Alanine + ATP => ADP + Orthophosphate + D-Alanyl-D-alanine  (cytoplasmic)
   Genes: Atc_2663

422. Cys-Gly + H2O => L-Cysteine + Glycine, EC 3.4.11.2, 3.4.11.1, 3.4.11.23
   Cys-Gly + H2O => L-Cysteine + Glycine  (cytoplasmic)
   Genes: Atc_0724 or Atc_2150

423. HCO3- + H+ <=> CO2 + H2O, EC 4.2.1.1
   HCO3- + H+ <=> CO2 + H2O  (cytoplasmic)
   Genes: Atc_0929

424. Thioredoxin + ADP => dADP + Thioredoxin disulfide + H2O, EC 1.17.4.1
   ADP + Thioredoxin => dADP + Thioredoxin disulfide + H2O  (cytoplasmic)
   Genes: Atc_2120 or Atc_2529 or Atc_m242 or Atc_2530

425. ATP + dADP => ADP + dATP, EC 2.7.4.6
   dADP + ATP => ADP + dATP  (cytoplasmic)
   Genes: Atc_1365

426. NAD+ + H2O => AMP + Nicotinamide D-ribonucleotide, EC 3.6.1.9, 3.6.1.22
   NAD+ + H2O => Nicotinamide D-ribonucleotide + AMP + H+  (cytoplasmic)
   Genes: Atc_2819

427. ATP + Nicotinamide D-ribonucleotide => Diphosphate + NAD+, EC 2.7.7.18, 2.7.7.1
   Nicotinamide D-ribonucleotide + ATP + H+ => Diphosphate + NAD+  (cytoplasmic)
   Genes: Atc_2824

428. Nicotinamide-beta-riboside + Orthophosphate => Nicotinamide + alpha-D-Ribose 1-phosphate, EC 2.4.2.1
   Nicotinamide-beta-riboside + Orthophosphate => Nicotinamide + alpha-D-Ribose 1-phosphate + H+  (cytoplasmic)
   Genes: Atc_2490 or Atc_2432

429. Tetrathionate + H2O => Thiosulfate + Sulfate + sulfur + H
   Tetrathionate + H2O => Thiosulfate + H+ + Sulfate + Sulfur  (cytoplasmic)

430. 4 Sulfur + 4 H2O + Oxygen => 2 Hydrogen sulfide + 2 Sulfite, EC 1.13.11.55
   Oxygen + 4 H2O + 4 Sulfur => 2 Sulfite + 2 Hydrogen sulfide  (cytoplasmic)

431. Pyridoxamine phosphate + H2O + Oxygen => Pyridoxal phosphate + Ammonia + Hydrogen peroxide, EC 1.4.3.5
   Pyridoxamine phosphate + Oxygen + H2O => Ammonia + Hydrogen peroxide + Pyridoxal phosphate  (cytoplasmic)
   Genes: Atc_0644

432. ATP + D-Glucose => ADP + D-Glucose 6-phosphate, EC 2.7.1.2, 2.7.1.1
   D-Glucose + ATP => ADP + D-Glucose 6-phosphate  (cytoplasmic)
   Genes: Atc_0527

433. Folate + NADH + H+ => NAD+ + Dihydrofolate, EC 1.5.1.3
   Folate + NADH + H+ => Dihydrofolate + NAD+  (cytoplasmic)
   Genes: Atc_2772

434. Folate + 2 NADPH + 2 H+ => Tetrahydrofolate + 2 NADP+, EC 1.5.1.3
   Folate + 2 NADPH + 2 H+ => 2 NADP+ + Tetrahydrofolate  (cytoplasmic)
   Genes: Atc_2772

435. Folate + 2 NADH + 2 H+ => Tetrahydrofolate + 2 NAD+, EC 1.5.1.3
   Folate + 2 NADH + 2 H+ => Tetrahydrofolate + 2 NAD+  (cytoplasmic)
   Genes: Atc_2772

436. Thioredoxin + UDP => dUDP + Thioredoxin disulfide + H2O, EC 1.17.4.1
   UDP + Thioredoxin => dUDP + Thioredoxin disulfide + H2O  (cytoplasmic)
   Genes: Atc_m242 or Atc_2530 or Atc_2529 or Atc_2120

437. ATP + dUDP => ADP + dUTP, EC 2.7.4.6
   dUDP + ATP => dUTP + ADP  (cytoplasmic)
   Genes: Atc_1365

438. dUTP + H2O => dUMP + Diphosphate, EC 3.6.1.23
   dUTP + H2O => dUMP + Diphosphate  (cytoplasmic)
   Genes: Atc_2498

439. ATP + dUMP => ADP + dUDP, EC 2.7.4.4, 2.7.4.9
   dUMP + ATP => dUDP + ADP  (cytoplasmic)
   Genes: Atc_1021

440. S-Sulfanylglutathione + Oxygen + H2O => Glutathione + Sulfite, EC 1.13.11.18
   Oxygen + S-Sulfanylglutathione + H2O => Sulfite + Glutathione  (cytoplasmic)
   Genes: Atc_2599

441. ATP + Folinic acid + H+ => ADP + Orthophosphate + 5,10-Methenyltetrahydrofolate, EC 6.3.3.2
   ATP + Folinic acid + H+ => ADP + Orthophosphate + 5,10-Methenyltetrahydrofolate  (cytoplasmic)
   Genes: Atc_0700

442. Acyl-[acyl-carrier protein] + Orthophosphate => Acyl phosphate + Acyl-carrier protein, EC 2.3.1.274
   Orthophosphate + Acyl-[acyl-carrier protein] => Acyl phosphate + Acyl-carrier protein  (cytoplasmic)
   Genes: Atc_1013

443. ATP + GDP => ADP + GTP, EC 2.7.4.6
   ATP + GDP => ADP + GTP  (cytoplasmic)
   Genes: Atc_1365

444. O-Phospho-4-hydroxy-L-threonine + NAD+ => 2-Amino-3-oxo-4-phosphonooxybutyrate + NADH + H+, EC 1.1.1.262
   NAD+ + O-Phospho-4-hydroxy-L-threonine => 2-Amino-3-oxo-4-phosphonooxybutyrate + NADH + H+  (cytoplasmic)
   Genes: Atc_2841

445. 2-Amino-3-oxo-4-phosphonooxybutyrate => 3-Amino-2-oxopropyl phosphate + CO2, EC 1.1.1.262
   2-Amino-3-oxo-4-phosphonooxybutyrate => CO2 + 3-Amino-2-oxopropyl phosphate  (cytoplasmic)
   Genes: Atc_2841

446. Starch => Dextrin + Maltose, EC 3.2.1.133, 3.2.1.2, 3.2.1.1
   H2O + 2 Starch => Dextrin + Maltose  (cytoplasmic)
   Genes: Atc_0525

447. ATP + AMP <=> 2 ADP, EC 2.7.4.3
   AMP + ATP <=> 2 ADP  (cytoplasmic)
   Genes: Atc_0625

448. Starch + Orthophosphate => Amylose + D-Glucose 1-phosphate, EC 2.4.1.1
   4 Orthophosphate + 2 Starch => 4 D-Glucose 1-phosphate  (cytoplasmic)
   Genes: Atc_2667 or Atc_1529

449. FAD + H2O => AMP + FMN, EC 3.6.1.9, 3.6.1.18
   FAD + H2O => AMP + FMN  (cytoplasmic)
   Genes: Atc_2819

450. ATP + NAD+ => ADP + NADP+, EC 2.7.1.23
   ATP + NAD+ => NADP+ + ADP  (cytoplasmic)
   Genes: Atc_0399

451. Carbamate => Ammonia + CO2, EC 4.2.1.104, 3.5.1.110
   Carbamate => Ammonia + CO2  (cytoplasmic)

452. ATP + Propanoate <=> ADP + Propanoyl phosphate, EC 2.7.2.1, 2.7.2.15
   Propanoate + ATP <=> ADP + Propanoyl phosphate  (cytoplasmic)
   Genes: Atc_1324

453. Propanoyl-CoA + Orthophosphate <=> Propanoyl phosphate + CoA, EC 2.3.1.222, 2.3.1.8
   Propanoyl-CoA + Orthophosphate <=> Propanoyl phosphate + CoA  (cytoplasmic)
   Genes: Atc_1534

454. ATP + CMP <=> ADP + CDP, EC 2.7.4.25, 2.7.4.14
   ATP + CMP <=> ADP + CDP  (cytoplasmic)
   Genes: Atc_1393

455. ATP + CDP => ADP + CTP, EC 2.7.4.6
   ATP + CDP => CTP + ADP  (cytoplasmic)
   Genes: Atc_1365

456. Thioredoxin + CDP => dCDP + Thioredoxin disulfide + H2O, EC 1.17.4.1
   Thioredoxin + CDP => Thioredoxin disulfide + H2O + dCDP  (cytoplasmic)
   Genes: Atc_m242 or Atc_2530 or Atc_2529 or Atc_2120

457. ATP + dCDP => ADP + dCTP, EC 2.7.4.6
   ATP + dCDP => dCTP + ADP  (cytoplasmic)
   Genes: Atc_1365

458. dCTP + H2O => dUTP + Ammonia, EC 3.5.4.13
   dCTP + H2O => dUTP + Ammonia  (cytoplasmic)
   Genes: Atc_2500

459. ATP + IDP <=> ADP + ITP, EC 2.7.4.6
   ATP + IDP <=> ITP + ADP  (cytoplasmic)
   Genes: Atc_1365

460. ITP + H2O => IMP + Diphosphate, EC 3.6.1.8, 3.6.1.66
   ITP + H2O => Diphosphate + IMP  (cytoplasmic)
   Genes: Atc_2267

461. Deoxyadenosine + H2O => Deoxyinosine + Ammonia, EC 3.5.4.4
   Deoxyadenosine + H2O => Ammonia + Deoxyinosine  (cytoplasmic)
   Genes: Atc_2432

462. Nicotinate D-ribonucleoside + Orthophosphate => Nicotinate + alpha-D-Ribose 1-phosphate + H+, EC 2.4.2.1
   Nicotinate D-ribonucleoside + Orthophosphate => alpha-D-Ribose 1-phosphate + H+ + Nicotinate  (cytoplasmic)
   Genes: Atc_2490 or Atc_2432

463. ATP + Propanoate + CoA <=> ADP + Orthophosphate + Propanoyl-CoA, EC 6.2.1.13
   CoA + Propanoate + ATP <=> Propanoyl-CoA + ADP + Orthophosphate  (cytoplasmic)
   Genes: Atc_1528

464. NAD+ + H2O => Nicotinamide + ADP-ribose, EC 3.2.2.5, 3.2.2.6
   NAD+ + H2O => Nicotinamide + ADP-ribose + H+  (cytoplasmic)
   Genes: Atc_1003

465. ADP-ribose + H2O => AMP + D-Ribose 5-phosphate, EC 3.6.1.53, 3.6.1.21, 3.6.1.13
   ADP-ribose + H2O => D-Ribose 5-phosphate + AMP  (cytoplasmic)
   Genes: Atc_0945

466. ATP + Propanoate + CoA => AMP + Diphosphate + Propanoyl-CoA, EC 6.2.1.1, 6.2.1.17
   CoA + Propanoate + ATP => Propanoyl-CoA + Diphosphate + AMP  (cytoplasmic)

Subsystem: Metabolic pathways